One subsystem of EMBL GEMs Pseudomonas protegens CHA0, a genome-scale metabolic model of Pseudomonas protegens CHA0: 4 reactions and 5 genes.
The model file names no subsystems; reactions are grouped by the subsystem or pathway that their identifiers have in BiGG, VMH, KEGG or MetaCyc, so a group may be only a fragment of its pathway.

reaction | equation | compartment | EC | gene rule | PMID
Adenosine 5'-phosphosulfate reductase; | Adenosine 5'-phosphosulfate + Reduced thioredoxin -> AMP + 2 H+ + Sulfite + Oxidized thioredoxin | cytosol | 1.8.4.10 | PPRCHA0_RS09635 | -
Sulfite reductase (NADPH2) | 5 H+ + 3 NADPH + Sulfite -> 3 H2O + Hydrogen sulfide + 3 NADP+ | cytosol | 1.8.1.2 | PPRCHA0_RS18960 and PPRCHA0_RS04575 | -
FMNH2 dependent monooxygenase | Reduced FMN + O2 + Taurine -> Aminoacetaldehyde + FMN + H+ + H2O + Sulfite | cytosol | - | ssuD | -
Aminoacetaldehyde oxidation | Aminoacetaldehyde + H2O + NAD+ -> Glycine + 2 H+ + NADH | cytosol | - | PPRCHA0_RS06535 | -

Subsystem: Sulfur metabolism